One subsystem of AGORA2 Enterococcus faecium E1636, a genome-scale metabolic model of Enterococcus faecium E1636, version 2.01: 7 reactions and 13 genes.

reaction | equation | compartment | EC | gene rule | PMID
tRNA uracil 4-sulfurtransferase | Adenylyl-[ThiS protein] + S-sulfanylcysteine-[IscS protein] + NADPH <=> AMP + HS-[IscS protein] + NADP+ + Thiocarboxy-[ThiS protein] | cytosol | - | 544875.4.1681_15.peg | -
thiazole phosphate synthesis | ATP + L-cysteine + 1-deoxy-D-xylulose 5-phosphate + L-tyrosine => 4-Hydroxy-benzyl alcohol + 4-Methyl-5-(2-phosphoethyl)-thiazole + L-alanine + AMP + CO2 + H2O + H+ + Diphosphate | cytosol | - | unknown genes and (WP_002300523.1 or E6A31_RS02360 [WP_002286736.1] or EFME1636_RS09315 or WP_002298402.1 or EFME1636_RS12280) and unknown genes | -
Thiamin Pyrophosphokinase (Ec 2.7.6.2) | ATP + Thiamin => AMP + H+ + Thiamine diphosphate | cytosol | 2.7.6.2 | EFME1636_RS08635 | -
thiaminase | H2O + Thiamin => 4-Amino-5-hydroxymethyl-2-methylpyrimidine + 4-Methyl-5-(2-hydroxyethyl)-thiazole + H+ | cytosol | 3.5.99.2 | EFME1636_RS10325 or WP_002298518.1 | -
hydroxymethylpyrimidine kinase (ATP) | 4-Amino-5-hydroxymethyl-2-methylpyrimidine + ATP => 4-Amino-2-methyl-5-phosphomethylpyrimidine + ADP + H+ | cytosol | 2.7.1.49 | EFME1636_RS10635 | -
phosphomethylpyrimidine kinase | 4-Amino-2-methyl-5-phosphomethylpyrimidine + ATP => 2-Methyl-4-amino-5-hydroxymethylpyrimidine diphosphate + ADP | cytosol | 2.7.4.7 | 544875.4.1348_18.peg | -
thiamine-phosphate kinase | ATP + Thiamin monophosphate => ADP + Thiamine diphosphate | cytosol | 2.7.4.16 | EFME1636_RS09390 or E6A31_RS01105 [WP_002288233.1] | -

Subsystem: Thiamine metabolism